495.30 (emmamglass/ProbioticsAndWomensHealth): Phenylalanine metabolism
Organism: Neisseria elongata
8 reactions and 15 genes.
The model file names no subsystems; reactions are grouped by the subsystem or pathway that their identifiers have in BiGG, VMH, KEGG or MetaCyc, so a group may be only a fragment of its pathway.
The model names genes by KEGG entries, such as nel:NELON_02155. These are probably homologs, not this organism's own genes.

1. Phenylalanine Transaminase, EC 2.6.1.1, 2.6.1.5, 2.6.1.57
   Phenylpyruvate + L-Glutamate <=> L-Phenylalanine + 2-Oxoglutarate  (cytosol)
   Genes: nel:NELON_02155 or nel:NELON_08250 or nel:NELON_08240 or pmut:DPM13_18890 or mdv:C5Q96_00430

2. Caffeoyl-CoA O-methyltransferase, EC 2.1.1.104
   Caffeoyl-CoA + S-Adenosyl-L-methionine <=> Feruloyl-CoA + S-Adenosyl-homocysteine + H+  (cytosol)
   Genes: npu:Npun_R3683 or opr:Ocepr_0065

3. 2-phenylacetamide amidohydrolase, EC 3.5.1.4
   2-Phenylacetamide + H2O + H+ <=> PACT + NH3  (cytosol)
   Genes: lagg:B0E33_10030 or vei:Veis_0353 or nel:NELON_09105

4. Phenylacetate-Coa Ligase, EC 6.2.1.30
   ATP + CoA + PACT => PPi + AMP + 2 H+ + Phenylacetyl-CoA  (cytosol)
   Genes: dwd:DSCW_47150 or dba:Dbac_1405

5. Phenylacetyl-Coa:Oxygen Oxidoreductase (1,2-Epoxidizing), EC 1.14.13.149
   Phenylacetyl-CoA + NADPH + O2 + H+ => 2-(1,2-Epoxy-1,2-dihydrophenyl)acetyl-CoA + H2O + NADP  (cytosol)
   Genes: nom:AAT17_07410 or cnc:CNE_1c34710

6. 2,3-Dehydroadipyl-Coa Hydratase, EC 4.2.1.17
   (3S)-3-Hydroxyadipyl-CoA <=> 5-Carboxy-2-pentenoyl-CoA + H2O  (cytosol)
   Genes: dex:HWD60_13890

7. 2-oxopent-4-enoate hydratase, EC 4.2.1.80
   Oxopent-4-enoate + H2O <=> 4-Hydroxy-2-oxovalerate  (cytosol)

8. 4-Hydroxy-2-Oxopentanoate Pyruvate-Lyase (Acetaldehyde-Forming), EC 4.1.3.39
   Pyruvate + Acetaldehyde <=> 4-Hydroxy-2-oxovalerate  (cytosol)

Genes: nel:NELON_02155, nel:NELON_08250, nel:NELON_08240, pmut:DPM13_18890, mdv:C5Q96_00430, npu:Npun_R3683, opr:Ocepr_0065, lagg:B0E33_10030, vei:Veis_0353, nel:NELON_09105, nom:AAT17_07410, cnc:CNE_1c34710, dex:HWD60_13890, dwd:DSCW_47150, dba:Dbac_1405